Thiamine metabolism in Bacillus pumilus TUAT1
Subsystem of AGORA2 Bacillus pumilus TUAT1, a genome-scale metabolic model of Bacillus pumilus TUAT1, version 2.01. It holds 12 reactions and 15 genes.

- 5-amino-1-(5-phospho-D-ribosyl)imidazole + H2O => 4-Amino-5-hydroxymethyl-2-methylpyrimidine + glycolaldehyde + 0.5 O2 + phosphate in the cytosol. 4-amino-5-hydroxymethyl-2-methylpyrimidine synthetase, encoded by Bacillus_pumilus_TUAT1__.RAST.CDS.2517. MetaNetX MNXR80464.
- 4-Amino-5-hydroxymethyl-2-methylpyrimidine + ATP => 4-Amino-2-methyl-5-phosphomethylpyrimidine + ADP + H+ in the cytosol. hydroxymethylpyrimidine kinase (ATP) (EC 2.7.1.49), encoded by Bacillus_pumilus_TUAT1__.RAST.CDS.1144. MetaNetX MNXR2985.
- 4-Amino-2-methyl-5-phosphomethylpyrimidine + ATP => 2-Methyl-4-amino-5-hydroxymethylpyrimidine diphosphate + ADP in the cytosol. phosphomethylpyrimidine kinase (EC 2.7.4.7), encoded by Bacillus_pumilus_TUAT1__.RAST.CDS.1144. MetaNetX MNXR69768.
- 2-Methyl-4-amino-5-hydroxymethylpyrimidine diphosphate + 4-Methyl-5-(2-phosphoethyl)-thiazole + H+ => Diphosphate + Thiamin monophosphate in the cytosol. thiamine-phosphate diphosphorylase (EC 2.5.1.3), encoded by Bacillus_pumilus_TUAT1__.RAST.CDS.3628. MetaNetX MNXR55960.
- ATP + Thiamin monophosphate => ADP + Thiamine diphosphate in the cytosol. thiamine-phosphate kinase (EC 2.7.4.16), encoded by Bacillus_pumilus_TUAT1__.RAST.CDS.580.
- 5-amino-1-(5-phospho-D-ribosyl)imidazole + H2O + NAD+ => 4-Amino-2-methyl-5-phosphomethylpyrimidine + 2 Formate + 3 H+ + NADH in the cytosol. 4-amino-2-methyl-5-phosphomethylpyrimidine synthetase, no gene assigned. MetaNetX MNXR68362.
- Glycine + O2 => Hydrogen peroxide + Iminoglycine in the cytosol. Glycine oxidase (EC 1.4.3.19), encoded by Bacillus_pumilus_TUAT1__.RAST.CDS.1140. MetaNetX MNXR94114.
- Glycine + H2O + O2 => glyoxylate + Hydrogen peroxide + Ammonium in the cytosol. Glycine oxidase (EC 1.4.3.19, 1.4.3.3), encoded by Bacillus_pumilus_TUAT1__.RAST.CDS.1140.
- ATP + L-cysteine + 1-deoxy-D-xylulose 5-phosphate + L-tyrosine => 4-Hydroxy-benzyl alcohol + 4-Methyl-5-(2-phosphoethyl)-thiazole + L-alanine + AMP + CO2 + H2O + H+ + Diphosphate in the cytosol. thiazole phosphate synthesis, encoded by unknown gene and Bacillus_pumilus_TUAT1__.RAST.CDS.1143 and Bacillus_pumilus_TUAT1__.RAST.CDS.1142 and Bacillus_pumilus_TUAT1__.RAST.CDS.1141 and unknown gene and (Bacillus_pumilus_TUAT1__.RAST.CDS.2488 or Bacillus_pumilus_TUAT1__.RAST.CDS.2755 or Bacillus_pumilus_TUAT1__.RAST.CDS.2524). MetaNetX MNXR69971.
- ATP + Thiamin => AMP + H+ + Thiamine diphosphate in the cytosol. Thiamin Pyrophosphokinase (Ec 2.7.6.2), encoded by Bacillus_pumilus_TUAT1__.RAST.CDS.1542. KEGG R00619; MetaNetX MNXR104886.
- H2O + Thiamin => 4-Amino-5-hydroxymethyl-2-methylpyrimidine + 4-Methyl-5-(2-hydroxyethyl)-thiazole + H+ in the cytosol. thiaminase (EC 3.5.99.2), encoded by Bacillus_pumilus_TUAT1__.RAST.CDS.3719 or Bacillus_pumilus_TUAT1__.RAST.CDS.1138. MetaNetX MNXR5106.
- 4-Methyl-5-(2-hydroxyethyl)-thiazole + ATP => 4-Methyl-5-(2-phosphoethyl)-thiazole + ADP + H+ in the cytosol. hydroxyethylthiazole kinase (EC 2.7.1.50), encoded by Bacillus_pumilus_TUAT1__.RAST.CDS.3629. MetaNetX MNXR2946.